One subsystem of Lactobacillus animalis KCTC 3501 (Tjmoutinho/Lactobacillus), a genome-scale metabolic model of Ligilactobacillus animalis KCTC 3501 = DSM 20602: 4 reactions and 4 genes.
The model file names no subsystems; reactions are grouped by the subsystem or pathway that their identifiers have in BiGG, VMH, KEGG or MetaCyc, so a group may be only a fragment of its pathway.

1. glycine synthase, EC 1.4.4.2, 1.8.1.4, 2.1.2.10
   NAD + Glycine + Tetrahydrofolate <=> NADH + CO2 + NH3 + 5-10-Methylenetetrahydrofolate  (cytosol)
   Genes: 930942_._3_._peg_._1131

2. 4-hydroxy-2-oxoglutarate glyoxylate-lyase (pyruvate-forming), EC 4.1.3.16, 4.1.3.42
   4-Hydroxy-2-oxoglutarate <=> Pyruvate + Glyoxalate  (cytosol)
   Genes: (930942_._3_._peg_._332 and 930942_._3_._peg_._332) or 930942_._3_._peg_._332

3. 1,2-Ethanediol:NAD+ oxidoreductase, EC 1.1.1.77
   NAD + 1,2-Ethanediol <=> NADH + H+ + Glycolaldehyde  (cytosol)
   Genes: 930942_._3_._peg_._357

4. hydroxypyruvate carboxy-lyase (glycolaldehyde-forming), EC 4.1.1.40
   H+ + Hydroxypyruvate <=> CO2 + Glycolaldehyde  (cytosol)
   Genes: 930942_._3_._peg_._1671

Genes: 930942_._3_._peg_._1131, 930942_._3_._peg_._332, 930942_._3_._peg_._357, 930942_._3_._peg_._1671

Subsystem: Glyoxylate and dicarboxylate metabolism